# Metabolic pathways - Sorangium cellulosum So ce56 (part 7 of 9)
KEGG pathway scl01100
Organism: Sorangium cellulosum So ce56 (Prokaryotes > Bacteria > Myxococcota > Sorangium)
Genes are placed on KEGG's reference pathway by orthology. The organism may not use every step.

## Further reactions
- trans,trans-Farnesyl diphosphate <=> (1E,4S,5E,7R)-Germacra-1(10),5-dien-11-ol. trans,trans-Farnesyl diphosphate + H2O <=> (1E,4S,5E,7R)-Germacra-1(10),5-dien-11-ol + Diphosphate (R07647, EC 4.2.3.22). Catalysed by germacradienol/geosmin synthase: sce1440.
- 4-Hydroxybutanoic acid <=> Succinate semialdehyde. 4-Hydroxybutanoic acid + NAD+ <=> Succinate semialdehyde + NADH + H+ (R01644, EC 1.1.1.61). Catalysed by 4-hydroxybutyrate dehydrogenase: gbd (sce3952).
- 2-Methylpropanoyl-CoA <=> 2-Methylprop-2-enoyl-CoA. 2-Methylpropanoyl-CoA + Acceptor <=> 2-Methylprop-2-enoyl-CoA + Reduced acceptor (R02661, EC 1.3.8.1, 1.3.8.7). Catalysed by butyryl-CoA dehydrogenase: sce1166; acyl-CoA dehydrogenase: sce1997, sce2853, sce8921.
- 2-Methylprop-2-enoyl-CoA <=> (S)-3-Hydroxyisobutyryl-CoA. 2-Methylprop-2-enoyl-CoA + H2O <=> (S)-3-Hydroxyisobutyryl-CoA (R04224, EC 4.2.1.17). Catalysed by 3-hydroxyacyl-CoA dehydrogenase / enoyl-CoA hydratase / 3-hydroxybutyryl-CoA epimerase: sce0048.
- (S)-Methylmalonate semialdehyde <=> Propanoyl-CoA. (S)-Methylmalonate semialdehyde + CoA + NAD+ <=> Propanoyl-CoA + CO2 + NADH + H+ (R00935, EC 1.2.1.27). Catalysed by malonate-semialdehyde dehydrogenase (acetylating) / methylmalonate-semialdehyde dehydrogenase: mmsA.
- (S)-Methylmalonate semialdehyde <=> Methylmalonate. (S)-Methylmalonate semialdehyde + NAD+ + H2O <=> Methylmalonate + NADH + H+ (R03869, EC 1.2.1.3). Catalysed by aldehyde dehydrogenase (NAD+): sce2550, sce5007, sce9189.
- (S)-Methylmalonate semialdehyde <=> L-3-Aminoisobutanoate. L-3-Aminoisobutanoate + 2-Oxoglutarate <=> (S)-Methylmalonate semialdehyde + L-Glutamate (R04188, EC 2.6.1.22). Catalysed by 4-aminobutyrate aminotransferase / (S)-3-amino-2-methylpropionate transaminase / 5-aminovalerate transaminase: gabT2; 4-aminobutyrate aminotransferase / (S)-3-amino-2-methylpropionate transaminase: sce9190, sce9194.
- Phenylpyruvate <=> 2-Hydroxyphenylacetate. Phenylpyruvate + Oxygen <=> 2-Hydroxyphenylacetate + CO2 (R01372, EC 1.13.11.27). Catalysed by 4-hydroxyphenylpyruvate dioxygenase: hppD1, hppD2.
- 2-Phenylacetamide <=> Phenylacetic acid. 2-Phenylacetamide + H2O <=> Phenylacetic acid + Ammonia (R02540, EC 3.5.1.4). Catalysed by amidase: gatA1 (sce1497), gatA3 (sce3176), gatA5 (sce6000).
- L-Phenylalanine <=> Phenethylamine. L-Phenylalanine <=> Phenethylamine + CO2 (R00699, EC 4.1.1.28). Catalysed by aromatic-L-amino-acid/L-tryptophan decarboxylase: sce2299.
- L-Phenylalanine <=> L-Tyrosine. Tetrahydrobiopterin + L-Phenylalanine + Oxygen <=> Dihydrobiopterin + L-Tyrosine + H2O (R01795, EC 1.14.16.1). Catalysed by phenylalanine-4-hydroxylase: phhA (sce5266).
- L-Tyrosine + 3,4-Dihydroxy-L-phenylalanine <=> Dopaquinone. 3,4-Dihydroxy-L-phenylalanine + L-Tyrosine + Oxygen <=> Dopaquinone + 3,4-Dihydroxy-L-phenylalanine + H2O (R02078, EC 1.14.18.1). Catalysed by tyrosinase: sce8942.
- (S)-4-Hydroxymandelate <=> 4-Hydroxyphenylglyoxylate. (S)-4-Hydroxymandelate + Oxygen <=> 4-Hydroxyphenylglyoxylate + Hydrogen peroxide (R06633, EC 1.1.3.46). Catalysed by 4-hydroxymandelate oxidase: sce7671.
- Mandelonitrile <=> Prunasin. Prunasin + H2O <=> Mandelonitrile + D-Glucose (R02558, EC 3.2.1.21). Catalysed by beta-glucosidase: bglX (sce2601), unnamed protein product (sce6897), bglA4 (sce8559); beta-glucosidase: bglA1 (sce3455), sce4196, bglA2 (sce4297), bglA3 (sce7663).
- Prunasin <=> Amygdalin. Prunasin + D-Glucose <=> Amygdalin + H2O (R02985, EC 3.2.1.21). Catalysed by beta-glucosidase: bglX, unnamed protein product, bglA4; beta-glucosidase: bglA1, sce4196, bglA2, bglA3.
- Quercetin <=> Isoquercitrin. Isoquercitrin + H2O <=> Quercetin + beta-D-Glucose (R13065, EC 3.2.1.21). Catalysed by beta-glucosidase: bglX, unnamed protein product, bglA4; beta-glucosidase: bglA1, sce4196, bglA2, bglA3.
- Itaconate <=> Itaconyl-CoA. ATP + Itaconate + CoA <=> ADP + Orthophosphate + Itaconyl-CoA (R02404, EC 6.2.1.5). Catalysed by succinyl-CoA synthetase alpha subunit: sucD; succinyl-CoA synthetase beta subunit: sucC.
- D-Fructose 6-phosphate <=> D-Fructose 1,6-bisphosphate. Diphosphate + D-Fructose 6-phosphate <=> Orthophosphate + D-Fructose 1,6-bisphosphate (R00764, EC 2.7.1.90). Catalysed by ATP-dependent phosphofructokinase / diphosphate-dependent phosphofructokinase: pfk.
- D-Ribulose 5-phosphate <=> D-Ribulose. ATP + D-Ribulose <=> ADP + D-Ribulose 5-phosphate (R01526, EC 2.7.1.16). Catalysed by L-ribulokinase: araB (sce3311).
- GTP <=> GMP. GTP + H2O <=> GMP + Diphosphate (R00426, EC 3.6.1.9). Catalysed by nucleoside triphosphate diphosphatase: mazG.
- GTP <=> Guanosine 3'-diphosphate 5'-triphosphate. ATP + GTP <=> AMP + Guanosine 3'-diphosphate 5'-triphosphate (R00429, EC 2.7.6.5). Catalysed by GTP diphosphokinase / guanosine-3',5'-bis(diphosphate) 3'-diphosphatase: rel (sce3845).
- Guanosine 3'-diphosphate 5'-triphosphate <=> Guanosine 3',5'-bis(diphosphate). Guanosine 3'-diphosphate 5'-triphosphate + H2O <=> Guanosine 3',5'-bis(diphosphate) + Orthophosphate (R03409, EC 3.6.1.11, 3.6.1.40). Catalysed by exopolyphosphatase / guanosine-5'-triphosphate,3'-diphosphate pyrophosphatase: ppx1 (sce1705), ppx2 (sce5606).
- Guanosine 3',5'-bis(diphosphate) <=> GDP. Guanosine 3',5'-bis(diphosphate) + H2O <=> GDP + Diphosphate (R00336, EC 3.1.7.2). Catalysed by GTP diphosphokinase / guanosine-3',5'-bis(diphosphate) 3'-diphosphatase: rel; guanosine-3',5'-bis(diphosphate) 3'-pyrophosphohydrolase: sce6063.
- GDP <=> GTP. GTP + Pyruvate <=> GDP + Phosphoenolpyruvate (R00430, EC 2.7.1.40). Catalysed by pyruvate kinase: pyk, sce5197.
- GTP <=> 3',5'-Cyclic GMP. GTP <=> 3',5'-Cyclic GMP + Diphosphate (R00434, EC 4.6.1.1). Catalysed by adenylate cyclase: cyaX (sce0574), sce1725, unnamed protein product (sce3998), sce6986, sce7616.
- Guanine <=> GMP. GMP + Diphosphate <=> Guanine + 5-Phospho-alpha-D-ribose 1-diphosphate (R01229, EC 2.4.2.8). Catalysed by hypoxanthine phosphoribosyltransferase: hpt (sce8180).
- Xanthine <=> Xanthosine 5'-phosphate. Xanthosine 5'-phosphate + Diphosphate <=> Xanthine + 5-Phospho-alpha-D-ribose 1-diphosphate (R02142, EC 2.4.2.8). Catalysed by hypoxanthine phosphoribosyltransferase: hpt.
- Xanthosine 5'-phosphate <=> Xanthosine. Xanthosine 5'-phosphate + H2O <=> Xanthosine + Orthophosphate (R02719, EC 3.1.3.5). Catalysed by 5'-nucleotidase: sce7039, sce8819; 5'/3'-nucleotidase: surE1; 5'-nucleotidase / UDP-sugar diphosphatase: ushA, sce5763.
- Xanthosine <=> Xanthine. Xanthosine + Orthophosphate <=> Xanthine + alpha-D-Ribose 1-phosphate (R02297, EC 2.4.2.1). Catalysed by purine-nucleoside phosphorylase: deoD; purine/pyrimidine-nucleoside phosphorylase: sce4830.
- dGTP <=> dGMP. dGTP + H2O <=> dGMP + Diphosphate (R01855, EC 3.6.1.-). Catalysed by XTP/dITP diphosphohydrolase: sce2818, yggV (sce7976).
- Deoxyguanosine <=> dGMP. dGMP + H2O <=> Deoxyguanosine + Orthophosphate (R01968, EC 3.1.3.5). Catalysed by 5'-nucleotidase: sce7039, sce8819; 5'/3'-nucleotidase: surE1; 5'-nucleotidase / UDP-sugar diphosphatase: ushA, sce5763.
- Deoxyguanosine <=> Guanine. Deoxyguanosine + Orthophosphate <=> Guanine + 2-Deoxy-D-ribose 1-phosphate (R01969, EC 2.4.2.1). Catalysed by purine-nucleoside phosphorylase: deoD.
- Tetrahydrofolate <=> 10-Formyltetrahydrofolate. 10-Formyltetrahydrofolate + H2O <=> Formate + Tetrahydrofolate (R00944, EC 3.5.1.10). Catalysed by formyltetrahydrofolate deformylase: purU (sce0494).
- Folinic acid <=> 5,10-Methenyltetrahydrofolate. ATP + Folinic acid + H+ <=> ADP + Orthophosphate + 5,10-Methenyltetrahydrofolate (R02301, EC 6.3.3.2). Catalysed by 5-formyltetrahydrofolate cyclo-ligase: sce6977.
- Tetrahydrofolate <=> 10-Formyltetrahydrofolate. L-Methionyl-tRNA + 10-Formyltetrahydrofolate <=> Tetrahydrofolate + N-Formylmethionyl-tRNA (R03940, EC 2.1.2.9). Catalysed by methionyl-tRNA formyltransferase: fmt1 (sce5005), sce7341, fmt2 (sce7971).
- Tetrahydrofolate <=> 5,10-Methenyltetrahydrofolate. 5'-Phosphoribosylglycinamide + 5,10-Methenyltetrahydrofolate + H2O <=> 5'-Phosphoribosyl-N-formylglycinamide + Tetrahydrofolate (R04326, EC 2.1.2.2). Catalysed by phosphoribosylglycinamide formyltransferase 1: purN.
- Methanethiol <=> Hydrogen sulfide. Methanethiol + Oxygen + H2O <=> Hydrogen sulfide + Formaldehyde + Hydrogen peroxide (R01851, EC 1.8.3.4). Catalysed by methanethiol oxidase: sce6769.
- Thiosulfate <=> Sulfite. Thiosulfate + Cyanide ion <=> Sulfite + Thiocyanate (R01931, EC 2.8.1.1). Catalysed by thiosulfate/3-mercaptopyruvate sulfurtransferase: sce6912.
- Adenylyl sulfate <=> P1,P4-Bis(5'-adenosyl)tetraphosphate. Adenylyl sulfate + ATP <=> Sulfate + P1,P4-Bis(5'-adenosyl)tetraphosphate (R01618, EC 2.7.7.53). Catalysed by ATP adenylyltransferase: sce6882.
- Adenosine <=> Adenine. Adenosine + Orthophosphate <=> Adenine + alpha-D-Ribose 1-phosphate (R01561, EC 2.4.2.1). Catalysed by purine-nucleoside phosphorylase: deoD; purine-nucleoside/S-methyl-5'-thioadenosine phosphorylase / adenosine deaminase: sce0037; purine/pyrimidine-nucleoside phosphorylase: sce4830.
- AMP <=> Adenine. AMP + Diphosphate <=> Adenine + 5-Phospho-alpha-D-ribose 1-diphosphate (R00190, EC 2.4.2.7). Catalysed by adenine phosphoribosyltransferase: apt (sce2983).
- P1,P4-Bis(5'-adenosyl)tetraphosphate <=> ADP. ADP + ATP <=> Orthophosphate + P1,P4-Bis(5'-adenosyl)tetraphosphate (R00126, EC 2.7.7.53). Catalysed by ATP adenylyltransferase: sce6882.
- ATP <=> AMP. ATP + H2O <=> AMP + Diphosphate (R00087, EC 3.6.1.9). Catalysed by nucleoside triphosphate diphosphatase: mazG.
- ATP <=> 3',5'-Cyclic AMP. ATP <=> 3',5'-Cyclic AMP + Diphosphate (R00089, EC 4.6.1.1). Catalysed by adenylate cyclase: cyaX, sce1725, unnamed protein product, sce6986, sce7616.
- 3',5'-Cyclic AMP <=> AMP. 3',5'-Cyclic AMP + H2O <=> AMP (R00191, EC 3.1.4.53). Catalysed by 3',5'-cyclic-AMP phosphodiesterase: sce3464, sce7712.
- dATP <=> dADP. dATP + Pyruvate <=> dADP + Phosphoenolpyruvate (R01138, EC 2.7.1.40). Catalysed by pyruvate kinase: pyk, sce5197.
- dADP <=> dAMP. ATP + dAMP <=> ADP + dADP (R01547, EC 2.7.4.3). Catalysed by adenylate kinase: adk.
- dAMP <=> Deoxyadenosine. dAMP + H2O <=> Deoxyadenosine + Orthophosphate (R02088, EC 3.1.3.5). Catalysed by 5'-nucleotidase: sce7039, sce8819; 5'/3'-nucleotidase: surE1; 5'-nucleotidase / UDP-sugar diphosphatase: ushA, sce5763.
- Deoxyadenosine <=> Deoxyinosine. Deoxyadenosine + H2O <=> Deoxyinosine + Ammonia (R02556, EC 3.5.4.4). Catalysed by adenosine deaminase: add.
- Deoxyadenosine <=> Adenine. Deoxyadenosine + Orthophosphate <=> Adenine + 2-Deoxy-D-ribose 1-phosphate (R02557, EC 2.4.2.1). Catalysed by purine-nucleoside phosphorylase: deoD.
- Methanesulfonic acid <=> Sulfite. Methanesulfonic acid + Reduced FMN + Oxygen <=> FMN + Sulfite + H2O + Formaldehyde (R10206, EC 1.14.14.34, 1.14.14.5). Catalysed by FMN reductase: ssuE (sce2362); alkanesulfonate monooxygenase: ssuD (sce4918).
- Cob(I)yrinate a,c diamide <=> Adenosyl cobyrinate a,c diamide. Cob(I)yrinate a,c diamide + ATP <=> Adenosyl cobyrinate a,c diamide + Triphosphate (R05220, EC 2.5.1.17). Catalysed by cob(I)alamin adenosyltransferase: sce3856; cob(I)alamin adenosyltransferase: cobO.
- 1-(5'-Phosphoribosyl)-5-amino-4-imidazolecarboxamide <=> 5-Amino-4-imidazolecarboxyamide. 1-(5'-Phosphoribosyl)-5-amino-4-imidazolecarboxamide + Diphosphate <=> 5-Amino-4-imidazolecarboxyamide + 5-Phospho-alpha-D-ribose 1-diphosphate (R04378, EC 2.4.2.7). Catalysed by adenine phosphoribosyltransferase: apt.
- Hypoxanthine <=> Deoxyinosine. Deoxyinosine + Orthophosphate <=> Hypoxanthine + 2-Deoxy-D-ribose 1-phosphate (R02748, EC 2.4.2.1). Catalysed by purine-nucleoside phosphorylase: deoD.
- IMP <=> Hypoxanthine. IMP + Diphosphate <=> Hypoxanthine + 5-Phospho-alpha-D-ribose 1-diphosphate (R01132, EC 2.4.2.8). Catalysed by hypoxanthine phosphoribosyltransferase: hpt.
- IMP <=> GMP. IMP + Ammonia + NADP+ <=> GMP + NADPH + H+ (R01134, EC 1.7.1.7). Catalysed by GMP reductase: guaB2 (sce1032).
- all-trans-Neurosporene <=> Chloroxanthin. all-trans-Neurosporene + H2O <=> Chloroxanthin (R07532, EC 4.2.1.131). Catalysed by carotenoid 1,2-hydratase: crtC.
- Chloroxanthin <=> Demethylspheroidene (R07534, EC 1.3.99.27). Catalysed by 1-hydroxycarotenoid 3,4-desaturase: crtD.
- Spheroidene <=> Hydroxyspheroidene. Spheroidene + H2O <=> Hydroxyspheroidene (R07536, EC 4.2.1.131). Catalysed by carotenoid 1,2-hydratase: crtC.
- Spheroidenone <=> Hydroxyspheroidenone. Spheroidenone + H2O <=> Hydroxyspheroidenone (R07539, EC 4.2.1.131). Catalysed by carotenoid 1,2-hydratase: crtC.
- Dimethylallyl diphosphate <=> tRNA containing 6-isopentenyladenosine. Dimethylallyl diphosphate + tRNA adenine <=> Diphosphate + tRNA containing 6-isopentenyladenosine (R01122, EC 2.5.1.75). Catalysed by tRNA dimethylallyltransferase: miaA (sce9051).
- 3-Methyl-2-oxobutanoic acid <=> L-Valine. L-Valine + H2O + NAD+ <=> 3-Methyl-2-oxobutanoic acid + Ammonia + NADH + H+ (R01434, EC 1.4.1.9). Catalysed by leucine dehydrogenase: sce6206.
- (S)-3-Methyl-2-oxopentanoic acid <=> L-Isoleucine. L-Isoleucine + NAD+ + H2O <=> (S)-3-Methyl-2-oxopentanoic acid + Ammonia + NADH + H+ (R02196, EC 1.4.1.9). Catalysed by leucine dehydrogenase: sce6206.
- alpha-D-Glucose <=> D-Fructose (R00878, EC 5.3.1.5). Catalysed by xylose isomerase: xylA (sce5429).
- D-Fructose <=> D-Fructose 6-phosphate. ATP + D-Fructose <=> ADP + D-Fructose 6-phosphate (R00760, EC 2.7.1.1). Catalysed by hexokinase: hxk.
- D-Fructose 1-phosphate <=> Glycerone phosphate. D-Fructose 1-phosphate <=> Glycerone phosphate + D-Glyceraldehyde (R02568, EC 4.1.2.13). Catalysed by fructose-bisphosphate aldolase, class II: fba1; fructose-bisphosphate aldolase, class I: fba2.
- alpha-D-Glucose <=> beta-D-Glucose (R01602, EC 5.1.3.3). Catalysed by aldose 1-epimerase: galM2, galM1.
- beta-D-Glucose <=> beta-D-Glucose 6-phosphate. ATP + beta-D-Glucose <=> ADP + beta-D-Glucose 6-phosphate (R01600, EC 2.7.1.1, 2.7.1.2). Catalysed by hexokinase: hxk; glucokinase: glk.
- beta-D-Glucose <=> beta-D-Glucose 6-phosphate. Polyphosphate + beta-D-Glucose <=> Polyphosphate + beta-D-Glucose 6-phosphate (R02187, EC 2.7.1.63). Catalysed by polyphosphate glucokinase: ppgK.
- alpha-D-Glucose <=> Dextrin. Dextrin + H2O <=> D-Glucose + Dextrin (R01791, EC 3.2.1.3). Catalysed by glucoamylase: sce0768, cga1 (sce4027), cga2 (sce4102).
- CTP <=> CMP. CTP + H2O <=> CMP + Diphosphate (R00515, EC 3.6.1.9, 3.6.1.-). Catalysed by nucleoside triphosphate diphosphatase: mazG; nucleoside triphosphate pyrophosphatase: maf (sce5934).
- CMP <=> Cytidine. CMP + H2O <=> Cytidine + Orthophosphate (R00511, EC 3.1.3.5). Catalysed by 5'-nucleotidase: sce7039, sce8819; 5'/3'-nucleotidase: surE1; 5'-nucleotidase / UDP-sugar diphosphatase: ushA, sce5763.
- Cytidine <=> Uridine. Cytidine + H2O <=> Uridine + Ammonia (R01878, EC 3.5.4.5). Catalysed by cytidine deaminase: cdd (sce5863).
- Malonate <=> Malonyl-CoA. ATP + Malonate + CoA <=> AMP + Diphosphate + Malonyl-CoA (R12300, EC 6.2.1.76, 6.2.1.-). Catalysed by malonyl-CoA/methylmalonyl-CoA synthetase: fadD4.
- Uracil <=> Pseudouridine 5'-phosphate. Uracil + D-Ribose 5-phosphate <=> Pseudouridine 5'-phosphate + H2O (R01055, EC 4.2.1.70). Catalysed by pseudouridylate synthase: sce6742.
- Cytidine <=> Cytosine. Cytidine + Orthophosphate <=> Cytosine + alpha-D-Ribose 1-phosphate (R02296, EC 2.4.2.2). Catalysed by purine/pyrimidine-nucleoside phosphorylase: sce4830.
- CDP <=> CMP. ATP + CMP <=> ADP + CDP (R00512, EC 2.7.4.25). Catalysed by CMP/dCMP kinase: cmk (sce6877).
- dUDP <=> dUMP. ATP + dUMP <=> ADP + dUDP (R02098, EC 2.7.4.9). Catalysed by dTMP kinase: tmk.
- dUMP <=> dCMP. dCMP + H2O <=> dUMP + Ammonia (R01663, EC 3.5.4.12). Catalysed by dCMP deaminase: comEB (sce9015).
- L-Lysine <=> (3S)-3,6-Diaminohexanoate (R00461, EC 5.4.3.2). Catalysed by lysine 2,3-aminomutase: kamA1 (sce2448), kamA2 (sce7261).
- (3S)-3,6-Diaminohexanoate <=> (3S,5S)-3,5-Diaminohexanoate (R03275, EC 5.4.3.3). Catalysed by beta-lysine 5,6-aminomutase alpha subunit: kamD (sce2889); beta-lysine 5,6-aminomutase beta subunit: kamE (sce2891).
- (3S,5S)-3,5-Diaminohexanoate <=> (S)-5-Amino-3-oxohexanoic acid. (3S,5S)-3,5-Diaminohexanoate + H2O + NAD+ <=> (S)-5-Amino-3-oxohexanoic acid + Ammonia + NADH + H+ (R03349, EC 1.4.1.11). Catalysed by L-erythro-3,5-diaminohexanoate dehydrogenase: sce2462.
- (S)-5-Amino-3-oxohexanoic acid <=> L-3-Aminobutyryl-CoA. (S)-5-Amino-3-oxohexanoic acid + Acetyl-CoA <=> L-3-Aminobutyryl-CoA + Acetoacetate (R10564, EC 2.3.1.247). Catalysed by 3-keto-5-aminohexanoate cleavage enzyme: sce1784, sce6192.
- D-Proline <=> 1-Pyrroline-2-carboxylate. D-Proline + Oxygen <=> 1-Pyrroline-2-carboxylate + Hydrogen peroxide (R02894, EC 1.4.3.3). Catalysed by D-amino-acid oxidase: aao.
- D-Lysine <=> (2R,5S)-2,5-Diaminohexanoate (R02852, EC 5.4.3.3). Catalysed by beta-lysine 5,6-aminomutase alpha subunit: kamD; beta-lysine 5,6-aminomutase beta subunit: kamE.
- L-Serine <=> Dehydroalanine. L-Serine <=> Dehydroalanine + H2O (R00590, EC 4.3.1.17). Catalysed by L-serine dehydratase: sdaA.
- L-Serine <=> L-Cysteine. L-Serine + Hydrogen sulfide <=> L-Cysteine + H2O (R00891, EC 4.2.1.22). Catalysed by cystathionine beta-synthase: sce0438, cysB.
- L-Serine <=> 5,10-Methylenetetrahydromethanopterin. L-Serine + 5,6,7,8-Tetrahydromethanopterin <=> 5,10-Methylenetetrahydromethanopterin + Glycine + H2O (R09099, EC 2.1.2.1). Catalysed by glycine hydroxymethyltransferase: glyA.
- Chitin <=> N-Acetyl-D-glucosamine. Chitin + H2O <=> N-Acetyl-D-glucosamine + Chitin (R01206, EC 3.2.1.14). Catalysed by chitinase: sce8443.
- N-Acetyl-D-glucosamine <=> N-Acetyl-alpha-D-glucosamine 1-phosphate. N-Acetyl-D-glucosamine + ATP <=> N-Acetyl-alpha-D-glucosamine 1-phosphate + ADP (R08968, EC 2.7.1.162, 2.7.1.-). Catalysed by N-acetylmuramate 1-kinase: sce8514.
- Chitin <=> Chitobiose. Chitin + H2O <=> Chitobiose + Chitin (R02334, EC 3.2.1.14). Catalysed by chitinase: sce8443.
- Chitobiose <=> N-Acetyl-D-glucosamine. Chitobiose + H2O <=> 2 N-Acetyl-D-glucosamine (R00022, EC 3.2.1.52). Catalysed by beta-N-acetylhexosaminidase: sce4292.
- Uroporphyrinogen I <=> Coproporphyrinogen I. Uroporphyrinogen I <=> Coproporphyrinogen I + 4 CO2 (R04972, EC 4.1.1.37). Catalysed by uroporphyrinogen decarboxylase: hemE.
- Heme <=> Heme O. Heme + H2O + trans,trans-Farnesyl diphosphate <=> Heme O + Diphosphate (R07411, EC 2.5.1.141). Catalysed by heme o synthase: ctaB (sce2898).
- Heme O <=> Heme A. Heme O + H2O + 2 Acceptor <=> Heme A + 2 Reduced acceptor (R07412, EC 1.17.99.9). Catalysed by heme a synthase: ctaA (sce2846).
- Hydroxyproline <=> L-1-Pyrroline-3-hydroxy-5-carboxylate. Hydroxyproline + NAD+ <=> L-1-Pyrroline-3-hydroxy-5-carboxylate + NADH + H+ (R03291, EC 1.5.1.2). Catalysed by pyrroline-5-carboxylate reductase: proC.
- Hydroxyproline <=> L-1-Pyrroline-3-hydroxy-5-carboxylate. Hydroxyproline + NADP+ <=> L-1-Pyrroline-3-hydroxy-5-carboxylate + NADPH + H+ (R03293, EC 1.5.1.2). Catalysed by pyrroline-5-carboxylate reductase: proC.
- alpha-D-Ribose 1-phosphate <=> D-Ribose 5-phosphate (R01057, EC 5.4.2.2). Catalysed by phosphoglucomutase: pgm3; phosphomannomutase / phosphoglucomutase: algC.
- UMP <=> UTP. UTP + H2O <=> UMP + Diphosphate (R00662, EC 3.6.1.9, 3.6.1.-). Catalysed by nucleoside triphosphate diphosphatase: mazG; nucleoside triphosphate pyrophosphatase: maf.
- UMP <=> Uridine. UMP + H2O <=> Uridine + Orthophosphate (R00963, EC 3.1.3.5). Catalysed by 5'-nucleotidase: sce7039, sce8819; 5'/3'-nucleotidase: surE1; 5'-nucleotidase / UDP-sugar diphosphatase: ushA, sce5763.
- UMP <=> Uracil. UMP + Diphosphate <=> Uracil + 5-Phospho-alpha-D-ribose 1-diphosphate (R00966, EC 2.4.2.9). Catalysed by uracil phosphoribosyltransferase: sce2468; pyrimidine operon attenuation protein / uracil phosphoribosyltransferase: pyrR (sce3821).
- Riboflavin <=> FMN. FMN + H2O <=> Riboflavin + Orthophosphate (R00548, EC 3.1.3.102, 3.1.3.2). Catalysed by tartrate-resistant acid phosphatase type 5: sce5505; FMN hydrolase / 5-amino-6-(5-phospho-D-ribitylamino)uracil phosphatase: yihX.
- Thiamin diphosphate <=> Thiamin monophosphate. Thiamin diphosphate + H2O <=> Thiamin monophosphate + Orthophosphate (R00615, EC 3.6.1.-). Catalysed by ribosome biogenesis GTPase / thiamine phosphate phosphatase: sce0665.
- Thiamin diphosphate <=> Thiamin triphosphate. Thiamin diphosphate + ADP <=> Thiamin triphosphate + AMP (R11319, EC 2.7.4.3). Catalysed by adenylate kinase: adk.
- 1-Phosphatidyl-D-myo-inositol <=> Inositol 1-phosphate. 1-Phosphatidyl-D-myo-inositol + H2O <=> Inositol 1-phosphate + 1,2-Diacyl-sn-glycerol (R03332, EC 3.1.4.3). Catalysed by phospholipase C: sce3773, phlC2 (sce6979), phlC1 (sce7154).
- Inositol 1-phosphate <=> myo-Inositol. Inositol 1-phosphate + H2O <=> myo-Inositol + Orthophosphate (R01185, EC 3.1.3.25). Catalysed by myo-inositol-1(or 4)-monophosphatase: suhB.
- Phosphatidyl-myo-inositol monomannoside <=> Triacylated phosphatidyl-myo-inositol monomannoside. Acyl-CoA + Phosphatidyl-myo-inositol monomannoside <=> CoA + Triacylated phosphatidyl-myo-inositol monomannoside (R12039, EC 2.3.1.265). Catalysed by phosphatidylinositol dimannoside acyltransferase: sce3964.
- Triacylated phosphatidyl-myo-inositol dimannoside <=> Triacylated phosphatidyl-myo-inositol trimannoside. GDP-D-mannose + Triacylated phosphatidyl-myo-inositol dimannoside <=> GDP + Triacylated phosphatidyl-myo-inositol trimannoside (R11994, EC 2.4.1.-). Catalysed by alpha-1,6-mannosyltransferase: sce1030.
- Phosphatidyl-myo-inositol dimannoside <=> Triacylated phosphatidyl-myo-inositol dimannoside. Acyl-CoA + Phosphatidyl-myo-inositol dimannoside <=> CoA + Triacylated phosphatidyl-myo-inositol dimannoside (R12042, EC 2.3.1.265). Catalysed by phosphatidylinositol dimannoside acyltransferase: sce3964.
- Menaquinone <=> Menaquinol. Menaquinone + H+ + NADH <=> Menaquinol + NAD+ (R02964, EC 1.6.5.2). Catalysed by NAD(P)H dehydrogenase (quinone): sce8455; NAD(P)H dehydrogenase (quinone): sce1177; NAD(P)H dehydrogenase (quinone): sce1557, unnamed protein product (sce7138).
- 2-Polyprenyl-6-methoxy-1,4-benzoquinone <=> 2-Polyprenyl-3-methyl-6-methoxy-1,4-benzoquinone. 2-Polyprenyl-6-methoxy-1,4-benzoquinone + S-Adenosyl-L-methionine <=> 2-Polyprenyl-3-methyl-6-methoxy-1,4-benzoquinone + S-Adenosyl-L-homocysteine (R08774). Catalysed by demethylmenaquinone methyltransferase / 2-methoxy-6-polyprenyl-1,4-benzoquinol methylase: menG.
- Links Ubiquinol and Ubiquinone. 2 Ubiquinol + Oxygen + 4 H+ <=> 2 Ubiquinone + 2 H2O + 4 H+ (R11325, EC 7.1.1.7). Catalysed by cytochrome bd ubiquinol oxidase subunit I: cydA (sce2437); cytochrome bd ubiquinol oxidase subunit II: qxtB (sce2438).
- meso-2,6-Diaminoheptanedioate <=> UDP-N-acetylmuramoyl-L-alanyl-gamma-D-glutamyl-meso-2,6-diaminopimelate. ATP + UDP-N-acetylmuramoyl-L-alanyl-D-glutamate + meso-2,6-Diaminoheptanedioate <=> ADP + Orthophosphate + UDP-N-acetylmuramoyl-L-alanyl-gamma-D-glutamyl-meso-2,6-diaminopimelate (R02788, EC 6.3.2.13). Catalysed by UDP-N-acetylmuramoyl-L-alanyl-D-glutamate--2,6-diaminopimelate ligase: murE (sce1660).
- UDP-N-acetylmuramoyl-L-alanyl-gamma-D-glutamyl-meso-2,6-diaminopimelate <=> UDP-N-acetylmuramoyl-L-alanyl-D-glutamyl-6-carboxy-L-lysyl-D-alanyl-D-alanine. ATP + UDP-N-acetylmuramoyl-L-alanyl-gamma-D-glutamyl-meso-2,6-diaminopimelate + D-Alanyl-D-alanine <=> ADP + Orthophosphate + UDP-N-acetylmuramoyl-L-alanyl-D-glutamyl-6-carboxy-L-lysyl-D-alanyl-D-alanine (R04617, EC 6.3.2.10). Catalysed by UDP-N-acetylmuramoyl-tripeptide--D-alanyl-D-alanine ligase: murF (sce7415).
- UDP-N-acetylmuramoyl-L-alanyl-D-glutamyl-6-carboxy-L-lysyl-D-alanyl-D-alanine <=> Undecaprenyl-diphospho-N-acetylmuramoyl-L-alanyl-D-glutamyl-meso-2,6-diaminopimeloyl-D-alanyl-D-alanine. UDP-N-acetylmuramoyl-L-alanyl-D-glutamyl-6-carboxy-L-lysyl-D-alanyl-D-alanine + di-trans,poly-cis-Undecaprenyl phosphate <=> UMP + Undecaprenyl-diphospho-N-acetylmuramoyl-L-alanyl-D-glutamyl-meso-2,6-diaminopimeloyl-D-alanyl-D-alanine (R05630, EC 2.7.8.13). Catalysed by phospho-N-acetylmuramoyl-pentapeptide-transferase: mraY (sce1661).
- Undecaprenyl-diphospho-N-acetylmuramoyl-L-alanyl-D-glutamyl-meso-2,6-diaminopimeloyl-D-alanyl-D-alanine <=> Undecaprenyl-diphospho-N-acetylmuramoyl-(N-acetylglucosamine)-L-alanyl-D-glutamyl-meso-2,6-diaminopimeloyl-D-alanyl-D-alanine. Undecaprenyl-diphospho-N-acetylmuramoyl-L-alanyl-D-glutamyl-meso-2,6-diaminopimeloyl-D-alanyl-D-alanine + UDP-N-acetyl-alpha-D-glucosamine <=> Undecaprenyl-diphospho-N-acetylmuramoyl-(N-acetylglucosamine)-L-alanyl-D-glutamyl-meso-2,6-diaminopimeloyl-D-alanyl-D-alanine + UDP (R05032, EC 2.4.1.227). Catalysed by UDP-N-acetylglucosamine--N-acetylmuramyl-(pentapeptide) pyrophosphoryl-undecaprenol N-acetylglucosamine transferase: sce1027, murG (sce1664).
- UDP-glucose <=> D-Glucose 1-phosphate. UDP-glucose + H2O <=> UMP + D-Glucose 1-phosphate (R00287, EC 3.6.1.9). Catalysed by nucleoside triphosphate diphosphatase: mazG.
- Sucrose <=> D-Glucose + D-Fructose. Sucrose + H2O <=> D-Fructose + D-Glucose (R00801, EC 3.2.1.20). Catalysed by alpha-glucosidase: sce3449.
- UDP-glucose <=> alpha,alpha'-Trehalose 6-phosphate. UDP-glucose + alpha-D-Glucose 6-phosphate <=> UDP + alpha,alpha'-Trehalose 6-phosphate (R02737, EC 2.4.1.15). Catalysed by trehalose 6-phosphate synthase/phosphatase: otsA (sce0488), sce3268.
- alpha,alpha'-Trehalose 6-phosphate <=> alpha,alpha-Trehalose. alpha,alpha'-Trehalose 6-phosphate + H2O <=> alpha,alpha-Trehalose + Orthophosphate (R02778, EC 3.1.3.12). Catalysed by trehalose 6-phosphate phosphatase: otsB (sce1413); trehalose 6-phosphate synthase/phosphatase: otsA, sce3268.
- Cellulose <=> Cellobiose. Cellulose + H2O <=> Cellulose + Cellobiose (R02886, EC 3.2.1.91). Catalysed by cellulose 1,4-beta-cellobiosidase: cbhA (sce8077).
- Cellobiose <=> D-Glucose. Cellobiose + H2O <=> 2 D-Glucose (R00306, EC 3.2.1.21). Catalysed by beta-glucosidase: bglX, unnamed protein product, bglA4; beta-glucosidase: bglA1, sce4196, bglA2, bglA3.
- Cellobiose <=> D-Glucose 1-phosphate. Cellobiose + Orthophosphate <=> D-Glucose 1-phosphate + D-Glucose (R00952, EC 2.4.1.20). Catalysed by cellobiose phosphorylase: cbpA (sce6460).
- Cellulose <=> Cellodextrin. Cellulose + H2O <=> Cellulose + Cellodextrin (R11307, EC 3.2.1.4). Catalysed by endoglucanase: celG (sce0902), celA (sce1468), yhjM (sce2234), celB (sce4910), sce5309, celC (sce5351).
- Cellodextrin <=> Cellobiose. Cellodextrin + (n-2) H2O <=> (n-2) D-Glucose + Cellobiose (R02887, EC 3.2.1.21). Catalysed by beta-glucosidase: bglX, unnamed protein product, bglA4; beta-glucosidase: bglA1, sce4196, bglA2, bglA3.
- Cellodextrin <=> Cellobiose (R11308, EC 3.2.1.4, 3.2.1.91). Catalysed by endoglucanase: celG, celA, yhjM, celB, sce5309, celC; cellulose 1,4-beta-cellobiosidase: cbhA.
- beta-D-Glucoside <=> D-Glucose. beta-D-Glucoside + H2O <=> D-Glucose + ROH (R03527, EC 3.2.1.21). Catalysed by beta-glucosidase: bglX, unnamed protein product, bglA4; beta-glucosidase: bglA1, sce4196, bglA2, bglA3.
- D-Glucuronolactone <=> D-Glucarate. D-Glucuronolactone + NAD+ + 2 H2O <=> D-Glucarate + NADH + H+ (R02957, EC 1.2.1.3). Catalysed by aldehyde dehydrogenase (NAD+): sce2550, sce5007, sce9189.
- D-Glucarate <=> 5-Dehydro-4-deoxy-D-glucarate. D-Glucarate <=> 5-Dehydro-4-deoxy-D-glucarate + H2O (R02752, EC 4.2.1.40). Catalysed by glucarate dehydratase: gudD (sce5159).
- D-Glucarate <=> 2-Dehydro-3-deoxy-D-glucarate. D-Glucarate <=> 2-Dehydro-3-deoxy-D-glucarate + H2O (R08056, EC 4.2.1.40). Catalysed by glucarate dehydratase: gudD.
- L-Arabinose <=> L-Ribulose (R01761, EC 5.3.1.4). Catalysed by L-arabinose isomerase: araA (sce3310).
- O-Succinyl-L-homoserine <=> 2-Oxobutanoate. O-Succinyl-L-homoserine + H2O <=> 2-Oxobutanoate + Succinate + Ammonia (R00999, EC 2.5.1.48). Catalysed by cystathionine gamma-synthase: metB2.
